Pathway: Metabolic pathways - Arthrobacter sp. OVS8
KEGG pathway arto01100
Organism: Arthrobacter sp. OVS8 (Prokaryotes > Bacteria > Bacillati > Actinomycetota)
Genes are placed on KEGG's reference pathway by orthology. The organism may not use every step.
Only part of this genome's gene assignments is listed here.
Class: Pathway map

Valine/isoleucine biosynthesis, pyruvate => valine / 2-oxobutanoate => isoleucine (module M00019, partly present)
1) Pyruvate <=> (S)-2-Acetolactate. Reaction R00226.
2) (S)-2-Acetolactate <=> 3-Hydroxy-3-methyl-2-oxobutanoic acid (R05071, EC 1.1.1.86). Catalysed by ketol-acid reductoisomerase: ilvC (PJ267_00870).
3) 3-Hydroxy-3-methyl-2-oxobutanoic acid => (R)-2,3-Dihydroxy-3-methylbutanoate. (R)-2,3-Dihydroxy-3-methylbutanoate + NADP+ <=> 3-Hydroxy-3-methyl-2-oxobutanoic acid + NADPH + H+ (R04440, EC 1.1.1.86). Catalysed by ketol-acid reductoisomerase: ilvC.
Alternative to steps 2-3: (S)-2-Acetolactate => (R)-2,3-Dihydroxy-3-methylbutanoate. (R)-2,3-Dihydroxy-3-methylbutanoate + NADP+ <=> (S)-2-Acetolactate + NADPH + H+ (R04439, EC 1.1.1.86). Catalysed by ketol-acid reductoisomerase: ilvC.
4) (R)-2,3-Dihydroxy-3-methylbutanoate <=> 3-Methyl-2-oxobutanoic acid. (R)-2,3-Dihydroxy-3-methylbutanoate <=> 3-Methyl-2-oxobutanoic acid + H2O (R04441, EC 4.2.1.9). Catalysed by dihydroxy-acid dehydratase: ilvD (PJ267_00850).
5) 3-Methyl-2-oxobutanoic acid <=> L-Valine. Reaction R01214.
6) New starting compound: 2-Oxobutanoate <=> (S)-2-Aceto-2-hydroxybutanoate. Reaction R08648.
7) (S)-2-Aceto-2-hydroxybutanoate <=> (R)-3-Hydroxy-3-methyl-2-oxopentanoate (R05069, EC 1.1.1.86). Catalysed by ketol-acid reductoisomerase: ilvC.
8) (R)-3-Hydroxy-3-methyl-2-oxopentanoate => (R)-2,3-Dihydroxy-3-methylpentanoate. (R)-2,3-Dihydroxy-3-methylpentanoate + NADP+ <=> (R)-3-Hydroxy-3-methyl-2-oxopentanoate + NADPH + H+ (R05068, EC 1.1.1.86). Catalysed by ketol-acid reductoisomerase: ilvC.
9) (R)-2,3-Dihydroxy-3-methylpentanoate <=> (S)-3-Methyl-2-oxopentanoic acid. (R)-2,3-Dihydroxy-3-methylpentanoate <=> (S)-3-Methyl-2-oxopentanoic acid + H2O (R05070, EC 4.2.1.9). Catalysed by dihydroxy-acid dehydratase: ilvD.
10) (S)-3-Methyl-2-oxopentanoic acid <=> L-Isoleucine. Reaction R02199.

Deoxyribonucleotide biosynthesis, ADP/GDP/CDP/UDP => dATP/dGTP/dCTP/dUTP (module M00053, partly present)
1) ADP <=> dADP. dADP + Thioredoxin disulfide + H2O <=> Thioredoxin + ADP (R02017, EC 1.17.4.1). Catalysed by ribonucleoside-diphosphate reductase alpha chain: nrdE (PJ267_02120); ribonucleoside-diphosphate reductase beta chain: nrdF (PJ267_02125).
2) dADP <=> dATP. Reaction R01137.
3) New starting compound: GDP <=> dGDP. dGDP + Thioredoxin disulfide + H2O <=> GDP + Thioredoxin (R02019, EC 1.17.4.1). Catalysed by ribonucleoside-diphosphate reductase alpha chain: nrdE; ribonucleoside-diphosphate reductase beta chain: nrdF.
4) dGDP <=> dGTP. Reaction R01857.
5) New starting compound: CDP <=> dCDP. dCDP + Thioredoxin disulfide + H2O <=> Thioredoxin + CDP (R02024, EC 1.17.4.1). Catalysed by ribonucleoside-diphosphate reductase alpha chain: nrdE; ribonucleoside-diphosphate reductase beta chain: nrdF.
6) dCDP <=> dCTP. Reaction R02326.
7) New starting compound: UDP <=> dUDP. dUDP + Thioredoxin disulfide + H2O <=> Thioredoxin + UDP (R02018, EC 1.17.4.1). Catalysed by ribonucleoside-diphosphate reductase alpha chain: nrdE; ribonucleoside-diphosphate reductase beta chain: nrdF.
8) dUDP <=> dUTP. Reaction R02331.

Lipoic acid biosynthesis, plants and bacteria, octanoyl-ACP => dihydrolipoyl-E2/H (module M00881, partly present)
1) Octanoyl-[acp] <=> [Lipoyl-carrier protein E2]-N6-octanoyl-L-lysine. Octanoyl-[acp] + Lipoyl-carrier protein E2 <=> [Lipoyl-carrier protein E2]-N6-octanoyl-L-lysine + Acyl-carrier protein (R12427, EC 2.3.1.181). Catalysed by lipoyl(octanoyl) transferase: lipB (PJ267_05875).
2) [Lipoyl-carrier protein E2]-N6-octanoyl-L-lysine <=> Enzyme N6-(dihydrolipoyl)lysine. Reaction R12423.
3) From the substrate of step 1: Octanoyl-[acp] <=> [Glycine cleavage system H]-N6-octanoyl-L-lysine. Octanoyl-[acp] + Glycine cleavage system H <=> [Glycine cleavage system H]-N6-octanoyl-L-lysine + Acyl-carrier protein (R12428, EC 2.3.1.181). Catalysed by lipoyl(octanoyl) transferase: lipB.
4) [Glycine cleavage system H]-N6-octanoyl-L-lysine <=> Dihydrolipoylprotein. Reaction R12424.

Further reactions
D-Glyceraldehyde 3-phosphate + Glycerone phosphate <=> D-Fructose 1,6-bisphosphate. D-Fructose 1,6-bisphosphate <=> Glycerone phosphate + D-Glyceraldehyde 3-phosphate (R01068, EC 4.1.2.13). Catalysed by fructose-bisphosphate aldolase, class II: fbaA (PJ267_11765).
D-Erythrose 4-phosphate + Glycerone phosphate <=> Sedoheptulose 1,7-bisphosphate. Sedoheptulose 1,7-bisphosphate <=> Glycerone phosphate + D-Erythrose 4-phosphate (R01829, EC 4.1.2.13). Catalysed by fructose-bisphosphate aldolase, class II: fbaA.
D-Xylulose 5-phosphate <=> D-Ribulose 5-phosphate. D-Ribulose 5-phosphate <=> D-Xylulose 5-phosphate (R01529, EC 5.1.3.1). Catalysed by ribulose-phosphate 3-epimerase: rpe (PJ267_05415).
GTP <=> Formamidopyrimidine nucleoside triphosphate. GTP + H2O <=> Formamidopyrimidine nucleoside triphosphate (R00428, EC 3.5.4.16). Catalysed by GTP cyclohydrolase IA: folE (PJ267_13225).
Formamidopyrimidine nucleoside triphosphate <=> 2,5-Diaminopyrimidine nucleoside triphosphate. Formamidopyrimidine nucleoside triphosphate + H2O <=> 2,5-Diaminopyrimidine nucleoside triphosphate + Formate (R05046, EC 3.5.4.16). Catalysed by GTP cyclohydrolase IA: folE.
2,5-Diaminopyrimidine nucleoside triphosphate <=> 2,5-Diamino-6-(5'-triphosphoryl-3',4'-trihydroxy-2'-oxopentyl)-amino-4-oxopyrimidine (R05048, EC 3.5.4.16). Catalysed by GTP cyclohydrolase IA: folE.
2,5-Diamino-6-(5'-triphosphoryl-3',4'-trihydroxy-2'-oxopentyl)-amino-4-oxopyrimidine <=> 7,8-Dihydroneopterin 3'-triphosphate. 7,8-Dihydroneopterin 3'-triphosphate + H2O <=> 2,5-Diamino-6-(5'-triphosphoryl-3',4'-trihydroxy-2'-oxopentyl)-amino-4-oxopyrimidine (R04639, EC 3.5.4.16). Catalysed by GTP cyclohydrolase IA: folE.
5'-Phosphoribosylglycinamide <=> 5'-Phosphoribosyl-N-formylglycinamide. 10-Formyltetrahydrofolate + 5'-Phosphoribosylglycinamide <=> Tetrahydrofolate + 5'-Phosphoribosyl-N-formylglycinamide (R04325, EC 2.1.2.2). Catalysed by phosphoribosylglycinamide formyltransferase 1: purN (PJ267_08640).
2-Phospho-D-glycerate <=> Phosphoenolpyruvate. 2-Phospho-D-glycerate <=> Phosphoenolpyruvate + H2O (R00658, EC 4.2.1.11). Catalysed by enolase 1/2/3: eno (PJ267_08360).
5-Phospho-alpha-D-ribose 1-diphosphate <=> 1-(5-Phospho-D-ribosyl)-ATP. 1-(5-Phospho-D-ribosyl)-ATP + Diphosphate <=> ATP + 5-Phospho-alpha-D-ribose 1-diphosphate (R01071, EC 2.4.2.17). Catalysed by ATP phosphoribosyltransferase: hisG (PJ267_05385).
Glycine <=> Ammonia. Glycine + Tetrahydrofolate + NAD+ <=> 5,10-Methylenetetrahydrofolate + Ammonia + CO2 + NADH + H+ (R01221, EC 1.4.1.27). Catalysed by glycine cleavage system H protein: gcvH (PJ267_06225).
L-Aspartate 4-semialdehyde <=> (2S,4S)-4-Hydroxy-2,3,4,5-tetrahydrodipicolinate. L-Aspartate 4-semialdehyde + Pyruvate <=> (2S,4S)-4-Hydroxy-2,3,4,5-tetrahydrodipicolinate + H2O (R10147, EC 4.3.3.7). Catalysed by 4-hydroxy-tetrahydrodipicolinate synthase: dapA (PJ267_06800).
Phenylacetyl-CoA <=> 2-(1,2-Epoxy-1,2-dihydrophenyl)acetyl-CoA. Phenylacetyl-CoA + Oxygen + NADPH + H+ <=> 2-(1,2-Epoxy-1,2-dihydrophenyl)acetyl-CoA + H2O + NADP+ (R09838, EC 1.14.13.149). Catalysed by ring-1,2-phenylacetyl-CoA epoxidase subunit PaaB: paaB (PJ267_18405).
L-Tryptophan <=> L-Formylkynurenine. L-Tryptophan + Oxygen <=> L-Formylkynurenine (R00678, EC 1.13.11.11). Catalysed by tryptophan 2,3-dioxygenase: kynA (PJ267_06895).
2-Phospho-4-(cytidine 5'-diphospho)-2-C-methyl-D-erythritol <=> 2-C-Methyl-D-erythritol 2,4-cyclodiphosphate. 2-Phospho-4-(cytidine 5'-diphospho)-2-C-methyl-D-erythritol <=> 2-C-Methyl-D-erythritol 2,4-cyclodiphosphate + CMP (R05637, EC 4.6.1.12). Catalysed by 2-C-methyl-D-erythritol 2,4-cyclodiphosphate synthase: ispF (PJ267_10725).
3-Methyl-2-oxobutanoic acid <=> 2-Dehydropantoate. 5,10-Methylenetetrahydrofolate + 3-Methyl-2-oxobutanoic acid + H2O <=> Tetrahydrofolate + 2-Dehydropantoate (R01226, EC 2.1.2.11). Catalysed by 3-methyl-2-oxobutanoate hydroxymethyltransferase: panB (PJ267_05925).
D-Glucose 1-phosphate <=> UDP-glucose. UTP + D-Glucose 1-phosphate <=> Diphosphate + UDP-glucose (R00289, EC 2.7.7.9). Catalysed by UTP--glucose-1-phosphate uridylyltransferase: galU (PJ267_20080).
(S)-Malate <=> Glyoxylate. (S)-Malate + CoA <=> Acetyl-CoA + H2O + Glyoxylate (R00472, EC 2.3.3.9). Catalysed by malate synthase: aceB (PJ267_16585).
5-Hydroxyisourate <=> 5-Hydroxy-2-oxo-4-ureido-2,5-dihydro-1H-imidazole-5-carboxylate. 5-Hydroxyisourate + H2O <=> 5-Hydroxy-2-oxo-4-ureido-2,5-dihydro-1H-imidazole-5-carboxylate (R06601, EC 3.5.2.17). Catalysed by 5-hydroxyisourate hydrolase: uraH (PJ267_16725).
Starch <=> Maltodextrin. Starch + n H2O <=> (n+1) Maltodextrin (R11261, EC 3.2.1.68). Catalysed by isoamylase: glgX (PJ267_19850).
D-Glucuronate <=> D-Fructuronate (R01482, EC 5.3.1.12). Catalysed by glucuronate isomerase: uxaC (PJ267_11900).
D-Galacturonate <=> D-Tagaturonate (R01983, EC 5.3.1.12). Catalysed by glucuronate isomerase: uxaC.
(S)-1-Pyrroline-5-carboxylate <=> L-Proline. L-Proline + NADP+ <=> (S)-1-Pyrroline-5-carboxylate + NADPH + H+ (R01251, EC 1.5.1.2). Catalysed by pyrroline-5-carboxylate reductase: proC (PJ267_18030).
(S)-1-Pyrroline-5-carboxylate <=> L-Proline. L-Proline + NAD+ <=> (S)-1-Pyrroline-5-carboxylate + NADH + H+ (R01248, EC 1.5.1.2). Catalysed by pyrroline-5-carboxylate reductase: proC.
O-Acetyl-L-serine + Hydrogen sulfide <=> L-Cysteine. O-Acetyl-L-serine + Hydrogen sulfide <=> L-Cysteine + Acetate (R00897, EC 2.5.1.47). Catalysed by cysteine synthase: cysK (PJ267_01620).
Nitrite <=> Ammonia. Ammonia + 3 NAD+ + 2 H2O <=> Nitrite + 3 NADH + 3 H+ (R00787, EC 1.7.1.15). Catalysed by nitrite reductase (NADH) small subunit: nirD (PJ267_07835).
UDP-N-acetyl-alpha-D-glucosamine <=> UDP-N-acetyl-D-mannosamine (R00420, EC 5.1.3.14). Catalysed by UDP-N-acetylglucosamine 2-epimerase (non-hydrolysing): wecB (PJ267_01170).
Retinol <=> Retinal. Retinol + NAD+ <=> Retinal + NADH + H+ (R02124, EC 1.1.1.1). Catalysed by alcohol dehydrogenase, propanol-preferring: adhP (PJ267_18890).
Pyruvate <=> Acetyl-CoA. Pyruvate + CoA + NAD+ <=> Acetyl-CoA + CO2 + NADH + H+ (R00209, EC 1.2.1.104). Catalysed by pyruvate dehydrogenase E1 component subunit alpha: pdhA (PJ267_11805).
Tetrahydrofolate <=> 5,10-Methenyltetrahydrofolate. 5'-Phosphoribosylglycinamide + 5,10-Methenyltetrahydrofolate + H2O <=> 5'-Phosphoribosyl-N-formylglycinamide + Tetrahydrofolate (R04326, EC 2.1.2.2). Catalysed by phosphoribosylglycinamide formyltransferase 1: purN.
D-Fructose 1-phosphate <=> Glycerone phosphate. D-Fructose 1-phosphate <=> Glycerone phosphate + D-Glyceraldehyde (R02568, EC 4.1.2.13). Catalysed by fructose-bisphosphate aldolase, class II: fbaA.
Hydroxyproline <=> L-1-Pyrroline-3-hydroxy-5-carboxylate. Hydroxyproline + NAD+ <=> L-1-Pyrroline-3-hydroxy-5-carboxylate + NADH + H+ (R03291, EC 1.5.1.2). Catalysed by pyrroline-5-carboxylate reductase: proC.
Hydroxyproline <=> L-1-Pyrroline-3-hydroxy-5-carboxylate. Hydroxyproline + NADP+ <=> L-1-Pyrroline-3-hydroxy-5-carboxylate + NADPH + H+ (R03293, EC 1.5.1.2). Catalysed by pyrroline-5-carboxylate reductase: proC.
Links Ubiquinol and Ubiquinone. 2 Ubiquinol + Oxygen + 4 H+ <=> 2 Ubiquinone + 2 H2O + 4 H+ (R11325, EC 7.1.1.7). Catalysed by cytochrome bd ubiquinol oxidase subunit II: cydB (PJ267_05705).
UDP-N-acetylmuramoyl-L-alanyl-D-glutamyl-6-carboxy-L-lysyl-D-alanyl-D-alanine <=> Undecaprenyl-diphospho-N-acetylmuramoyl-L-alanyl-D-glutamyl-meso-2,6-diaminopimeloyl-D-alanyl-D-alanine. UDP-N-acetylmuramoyl-L-alanyl-D-glutamyl-6-carboxy-L-lysyl-D-alanyl-D-alanine + di-trans,poly-cis-Undecaprenyl phosphate <=> UMP + Undecaprenyl-diphospho-N-acetylmuramoyl-L-alanyl-D-glutamyl-meso-2,6-diaminopimeloyl-D-alanyl-D-alanine (R05630, EC 2.7.8.13). Catalysed by phospho-N-acetylmuramoyl-pentapeptide-transferase: mraY (PJ267_06060).
Undecaprenyl-diphospho-N-acetylmuramoyl-L-alanyl-D-glutamyl-meso-2,6-diaminopimeloyl-D-alanyl-D-alanine <=> Undecaprenyl-diphospho-N-acetylmuramoyl-(N-acetylglucosamine)-L-alanyl-D-glutamyl-meso-2,6-diaminopimeloyl-D-alanyl-D-alanine. Undecaprenyl-diphospho-N-acetylmuramoyl-L-alanyl-D-glutamyl-meso-2,6-diaminopimeloyl-D-alanyl-D-alanine + UDP-N-acetyl-alpha-D-glucosamine <=> Undecaprenyl-diphospho-N-acetylmuramoyl-(N-acetylglucosamine)-L-alanyl-D-glutamyl-meso-2,6-diaminopimeloyl-D-alanyl-D-alanine + UDP (R05032, EC 2.4.1.227). Catalysed by UDP-N-acetylglucosamine--N-acetylmuramyl-(pentapeptide) pyrophosphoryl-undecaprenol N-acetylglucosamine transferase: murG (PJ267_06045).
L-Alanine <=> Pyruvate. L-Alanine + NAD+ + H2O <=> Pyruvate + Ammonia + NADH + H+ (R00396, EC 1.4.1.1). Catalysed by alanine dehydrogenase: ald (PJ267_15040).
L-Alanine <=> D-Alanine (R00401, EC 5.1.1.1). Catalysed by alanine racemase: alr (PJ267_19930).
O-Phospho-L-serine <=> L-Cysteine. O-Phospho-L-serine + Hydrogen sulfide <=> L-Cysteine + Orthophosphate (R07274, EC 2.5.1.47). Catalysed by cysteine synthase: cysK.
2-Hydroxyhepta-2,4-dienedioate <=> 2,4-Dihydroxyhept-2-enedioate. 2-Hydroxyhepta-2,4-dienedioate + H2O <=> 2,4-Dihydroxyhept-2-enedioate (R06897, EC 4.2.1.-). Catalysed by 2-oxo-hept-3-ene-1,7-dioate hydratase: hpaH (PJ267_16030).
2-Oxohept-3-enedioate <=> 2,4-Dihydroxyhept-2-enedioate. 2-Oxohept-3-enedioate + H2O <=> 2,4-Dihydroxyhept-2-enedioate (R04132, EC 4.2.1.-). Catalysed by 2-oxo-hept-3-ene-1,7-dioate hydratase: hpaH.
3,4-Dihydroxymandelaldehyde <=> 3,4-Dihydroxyphenylethyleneglycol. 3,4-Dihydroxyphenylethyleneglycol + NAD+ <=> 3,4-Dihydroxymandelaldehyde + NADH + H+ (R04880, EC 1.1.1.1). Catalysed by alcohol dehydrogenase, propanol-preferring: adhP.
D-Ornithine <=> D-Arginine. D-Arginine + H2O <=> D-Ornithine + Urea (R02458, EC 3.5.3.10). Catalysed by guanidinobutyrase / D-arginase: speB (PJ267_09810).
Ethanol <=> Acetaldehyde. Ethanol + NAD+ <=> Acetaldehyde + NADH + H+ (R00754, EC 1.1.1.1). Catalysed by alcohol dehydrogenase, propanol-preferring: adhP.
2-Deoxy-D-ribose 5-phosphate <=> D-Glyceraldehyde 3-phosphate. 2-Deoxy-D-ribose 5-phosphate <=> D-Glyceraldehyde 3-phosphate + Acetaldehyde (R01066, EC 4.1.2.4). Catalysed by deoxyribose-phosphate aldolase: deoC (PJ267_07860).
UDP-N-acetylmuramoyl-L-alanine <=> UDP-N-acetylmuramoyl-L-alanyl-D-glutamate. ATP + UDP-N-acetylmuramoyl-L-alanine + D-Glutamate <=> ADP + Orthophosphate + UDP-N-acetylmuramoyl-L-alanyl-D-glutamate (R02783, EC 6.3.2.9). Catalysed by UDP-N-acetylmuramoylalanine--D-glutamate ligase: murD (PJ267_06055).
UDPMurNAc(oyl-L-Ala-D-gamma-Glu-L-Lys-D-Ala-D-Ala) <=> MurAc(oyl-L-Ala-D-gamma-Glu-L-Lys-D-Ala-D-Ala)-diphospho-undecaprenol. UDPMurNAc(oyl-L-Ala-D-gamma-Glu-L-Lys-D-Ala-D-Ala) + di-trans,poly-cis-Undecaprenyl phosphate <=> UMP + MurAc(oyl-L-Ala-D-gamma-Glu-L-Lys-D-Ala-D-Ala)-diphospho-undecaprenol (R05629, EC 2.7.8.13). Catalysed by phospho-N-acetylmuramoyl-pentapeptide-transferase: mraY.
MurAc(oyl-L-Ala-D-gamma-Glu-L-Lys-D-Ala-D-Ala)-diphospho-undecaprenol <=> Undecaprenyl-diphospho-N-acetylmuramoyl-(N-acetylglucosamine)-L-alanyl-gamma-D-glutamyl-L-lysyl-D-alanyl-D-alanine. MurAc(oyl-L-Ala-D-gamma-Glu-L-Lys-D-Ala-D-Ala)-diphospho-undecaprenol + UDP-N-acetyl-alpha-D-glucosamine <=> Undecaprenyl-diphospho-N-acetylmuramoyl-(N-acetylglucosamine)-L-alanyl-gamma-D-glutamyl-L-lysyl-D-alanyl-D-alanine + UDP (R05662, EC 2.4.1.227). Catalysed by UDP-N-acetylglucosamine--N-acetylmuramyl-(pentapeptide) pyrophosphoryl-undecaprenol N-acetylglucosamine transferase: murG.
Glutaminyl-tRNA <=> L-Glutamyl-tRNA(Gln). Glutaminyl-tRNA + L-Glutamate + Orthophosphate + ADP <=> L-Glutamyl-tRNA(Gln) + L-Glutamine + ATP + H2O (R03905, EC 6.3.5.7). Catalysed by aspartyl-tRNA(Asn)/glutamyl-tRNA(Gln) amidotransferase subunit A: gatA (PJ267_07495).
trans-3-Chloroallyl aldehyde <=> trans-3-Chloro-2-propene-1-ol. trans-3-Chloro-2-propene-1-ol + NAD+ <=> trans-3-Chloroallyl aldehyde + NADH + H+ (R05233, EC 1.1.1.1). Catalysed by alcohol dehydrogenase, propanol-preferring: adhP.
cis-3-Chloroallyl aldehyde <=> cis-3-Chloro-2-propene-1-ol. cis-3-Chloro-2-propene-1-ol + NAD+ <=> cis-3-Chloroallyl aldehyde + NADH + H+ (R05234, EC 1.1.1.1). Catalysed by alcohol dehydrogenase, propanol-preferring: adhP.
